Ruminiclostridium_3 (cgj-tang/MAMBO_MCMC_run): Phenylalanine, tyrosine and tryptophan biosynthesis
Organism: Ruminiclostridium papyrosolvens DSM 2782
18 reactions and 27 genes.
The model file names no subsystems; reactions are grouped by the subsystem or pathway that their identifiers have in BiGG, VMH, KEGG or MetaCyc, so a group may be only a fragment of its pathway.

- ATP + Shikimate <=> ADP + H+ + 3-phosphoshikimate in the cytosol_0. ATP:shikimate 3-phosphotransferase (EC 2.7.1.71), encoded by (fig|588581.3.peg.534) or (fig|588581.3.peg.670).
- Phosphoenolpyruvate + 3-phosphoshikimate <=> Phosphate + 5-O--1-Carboxyvinyl-3-phosphoshikimate in the cytosol_0. Phosphoenolpyruvate 3 phosphoshikimate 5 O 1 carboxyvinyl transferase (EC 2.5.1.19), encoded by fig|588581.3.peg.672.
- 5-O--1-Carboxyvinyl-3-phosphoshikimate => Phosphate + Chorismate in the cytosol_0. 5 O 1 Carboxyvinyl 3 phosphoshikimate phosphate lyase chorismate forming (EC 4.2.3.5), encoded by fig|588581.3.peg.671.
- L-Glutamine + Chorismate => Pyruvate + L-Glutamate + H+ + Anthranilate in the cytosol_0. Chorismate pyruvate-lyase (amino-accepting) (EC 4.1.3.27), encoded by (fig|588581.3.peg.2989) and (fig|588581.3.peg.2988).
- Anthranilate + PRPP => PPi + H+ + N-5-phosphoribosyl-anthranilate in the cytosol_0. N 5 Phospho D ribosylanthranilate pyrophosphate phosphoribosyl transferase (EC 2.4.2.18), encoded by fig|588581.3.peg.2990.
- N-5-phosphoribosyl-anthranilate <=> 1-(2-carboxyphenylamino)-1-deoxyribulose 5-phosphate in the cytosol_0. N-(5-Phospho-beta-D-ribosyl)anthranilate ketol-isomerase (EC 5.3.1.24), encoded by fig|588581.3.peg.2992.
- H+ + 1-(2-carboxyphenylamino)-1-deoxyribulose 5-phosphate => H2O + CO2 + Indoleglycerol phosphate in the cytosol_0. 1 2 Carboxyphenylamino 1 deoxy D ribulose 5 phosphate carboxy lyasecyclizing (EC 4.1.1.48), encoded by fig|588581.3.peg.2991.
- Indoleglycerol phosphate <=> Glyceraldehyde3-phosphate + indol in the cytosol_0. 1S 2R 1 C indol 3 ylglycerol 3 phosphate D glyceraldehyde 3 phosphate lyase (EC 4.1.2.8, 4.2.1.20), encoded by (((fig|588581.3.peg.1505) or (fig|588581.3.peg.2994) or (fig|588581.3.peg.2859)) and (fig|588581.3.peg.2993)) or (fig|588581.3.peg.1919).
- L-Serine + indol => H2O + L-Tryptophan in the cytosol_0. L serine hydro lyase adding indole L tryptophan forming (EC 4.2.1.122, 4.2.1.20), encoded by (((fig|588581.3.peg.1505) or (fig|588581.3.peg.2859) or (fig|588581.3.peg.2994)) and (fig|588581.3.peg.2993)) or (fig|588581.3.peg.1919).
- Chorismate => Prephenate in the cytosol_0. Chorismate pyruvatemutase (EC 5.4.99.5), encoded by fig|588581.3.peg.385.
- NAD + Prephenate => NADH + CO2 + p-hydroxyphenylpyruvate in the cytosol_0. Prephenate:NAD+ oxidoreductase(decarboxylating) (EC 1.3.1.12), encoded by fig|588581.3.peg.1066.
- NADP + Prephenate => NADPH + CO2 + p-hydroxyphenylpyruvate in the cytosol_0. Prephenate:NADP+ oxidoreductase(decarboxylating) (EC 1.3.1.13), encoded by fig|588581.3.peg.1066.
- H+ + Prephenate => H2O + CO2 + Phenylpyruvate in the cytosol_0. prephenate hydro lyase decarboxylating phenylpyruvate forming (EC 4.2.1.51, 4.2.1.91), encoded by fig|588581.3.peg.2487.
- NH3 + Chorismate => H2O + Pyruvate + H+ + Anthranilate in the cytosol_0. chorismate pyruvate lyase amino accepting anthranilate forming (EC 4.1.3.27), encoded by (fig|588581.3.peg.2988) and (fig|588581.3.peg.2989).
- NADP + Shikimate <=> NADPH + H+ + 3-Dehydroshikimate in the cytosol_0. Shikimate NADP 3 oxidoreductase (EC 1.1.1.25, 1.1.1.282), encoded by fig|588581.3.peg.3732.
- H2O + Phosphoenolpyruvate + D-Erythrose4-phosphate => Phosphate + DAHP in the cytosol_0. Phosphoenolpyruvate D erythrose 4 phosphate C 1 carboxyvinyltransferase phosphate hydrolysing 2 carboxy 2 oxoethyl forming (EC 2.5.1.54, 4.1.2.15), encoded by unknown gene and ((fig|588581.3.peg.1065) or (fig|588581.3.peg.4132)) and unknown gene.
- DAHP => Phosphate + 5-Dehydroquinate in the cytosol_0. 2 Dehydro 3 deoxy D arabino heptonate 7 phosphate phosphate lyase cyclyzing (EC 4.2.3.4), encoded by (fig|588581.3.peg.499) or (fig|588581.3.peg.1750) or (fig|588581.3.peg.3525) or (fig|588581.3.peg.3696) or (fig|588581.3.peg.276).
- 5-Dehydroquinate => H2O + 3-Dehydroshikimate in the cytosol_0. 3-Dehydroquinate hydro-lyase (EC 4.2.1.10), encoded by (fig|588581.3.peg.2856) or (fig|588581.3.peg.3358).

Genes: fig|588581.3.peg.1505, fig|588581.3.peg.2994, fig|588581.3.peg.2859, fig|588581.3.peg.2993, fig|588581.3.peg.1919, fig|588581.3.peg.534, fig|588581.3.peg.670, fig|588581.3.peg.1066, fig|588581.3.peg.499, fig|588581.3.peg.1750, fig|588581.3.peg.3525, fig|588581.3.peg.3696, fig|588581.3.peg.276, fig|588581.3.peg.2989, fig|588581.3.peg.2988, fig|588581.3.peg.385, fig|588581.3.peg.3732, fig|588581.3.peg.2487, fig|588581.3.peg.671, fig|588581.3.peg.2992, fig|588581.3.peg.2990, fig|588581.3.peg.672, fig|588581.3.peg.2856, fig|588581.3.peg.3358, fig|588581.3.peg.1065, fig|588581.3.peg.4132, fig|588581.3.peg.2991